P. fluorescens SBW25 genome-scale model (Fxe/biomodels): Peptidoglycan Biosynthesis
Organism: an organism or community that the file does not name
7 reactions.

1. D-alanine--D-alanine ligase A__D-alanine--D-alanine ligase B (ENZRXN3EM_918__ENZRXN3EM_869), EC 6.3.2.4
   ATP + 2 D-alanine → ADP + D-alanyl-D-alanine + phosphate  (cytoplasm)

2. UDP-N-acetylmuramoyl-L-alanyl-D-glutamyl-meso-2,6-diaminopimeloyl-D-alanyl-D-alanine synthetase (MVRXN_68), EC 6.3.2.15
   ATP + D-alanyl-D-alanine + UDP-N-acetylmuramoyl-L-alanyl-D-glutamyl-meso-2,6-diaminoheptanedioate → ADP + H+ + phosphate + UDP-N-acetylmuramoyl-L-alanyl-D-glutamyl-meso-2,6-diaminopimeloyl-D-alanyl-D-alanine  (cytoplasm)

3. phospho-N-acetylmuramoyl-pentapeptide-transferase (meso-2,6-diaminopimelate) (MVRXN_63), EC 2.7.8.13
   UDP-N-acetylmuramoyl-L-alanyl-D-glutamyl-meso-2,6-diaminopimeloyl-D-alanyl-D-alanine + undecaprenyl phosphate → Undecaprenyl-diphospho-N-acetylmuramoyl-L-alanyl-D-glutamyl-meso-2,6-diaminopimeloyl-D-alanyl-D-alanine + UMP  (cytoplasm)

4. UDP-N-acetylglucosamine-N-acetylmuramyl-(pentapeptide)pyrophosphoryl-undecaprenol N-acetylglucosamine transferase (MVRXN_66), EC 2.4.1.227
   Undecaprenyl-diphospho-N-acetylmuramoyl-L-alanyl-D-glutamyl-meso-2,6-diaminopimeloyl-D-alanyl-D-alanine + UDP-N-acetyl-D-glucosamine → H+ + Undecaprenyl-diphospho-N-acetylmuramoyl-(N-acetylglucosamine)-L-ala-D-glu-meso-2,6-diaminopimeloyl-D-ala-D-ala + UDP  (cytoplasm)

5. Peptidoglycan subunit synthesis P.putida KT2440 (MVRXN_64), EC 2.4.1.129
   Undecaprenyl-diphospho-N-acetylmuramoyl-(N-acetylglucosamine)-L-ala-D-glu-meso-2,6-diaminopimeloyl-D-ala-D-ala → H+ + Peptidoglycan subunit of P.putida KT2440 + undecaprenyl diphosphate  (cytoplasm)

6. undecaprenyl-diphosphatase (MVRXN_67), EC 3.6.1.27
   H2O + undecaprenyl diphosphate → H+ + phosphate + undecaprenyl phosphate  (cytoplasm)

7. UDP-N-acetylmuramoylalanyl-D-glutamate--2,6-diaminopimelate ligase (ENZRXN3EM_876), EC 6.3.2.13
   ATP + meso-diaminopimelate + UDP-N-acetylmuramoyl-L-alanyl-D-glutamate → ADP + phosphate + UDP-N-acetylmuramoyl-L-alanyl-D-glutamyl-meso-2,6-diaminoheptanedioate  (cytoplasm)